Transport, extracellular in Enterococcus faecalis Pan7 (part 2 of 2)
Subsystem of AGORA2 Enterococcus faecalis Pan7, a genome-scale metabolic model of Enterococcus faecalis Pan7, version 2.01. It holds 175 reactions and 187 genes.

81. Glycyl-L-proline transport via ABC system
   ATP [cytosol] + Glycylproline [extracellular space] + H2O [cytosol] -> ADP [cytosol] + Glycylproline [cytosol] + H+ [cytosol] + phosphate [cytosol]
   Genes: (UMQ_RS17190 or UMQ_RS07985) or (UMQ_RS17180 or UMQ_RS07975) or (UMQ_RS17195 or UMQ_RS07980) or (UMQ_RS06480 or UMQ_RS07550 or UMQ_RS07960 or UMQ_RS04350 or UMQ_RS10730 or UMQ_RS17175 or UMQ_RS16895 or UMQ_RS17090 or UMQ_RS15465 or UMQ_RS06485 or UMQ_RS12105 or UMQ_RS08845)

82. Glycyl-L-tyrosine transport via ABC system
   ATP [cytosol] + Glycyl-L-tyrosine [extracellular space] + H2O [cytosol] -> ADP [cytosol] + Glycyl-L-tyrosine [cytosol] + H+ [cytosol] + phosphate [cytosol]
   Genes: (UMQ_RS17190 or UMQ_RS07985) or (UMQ_RS17180 or UMQ_RS07975) or (UMQ_RS17195 or UMQ_RS07980) or (UMQ_RS06485 or UMQ_RS15465 or UMQ_RS08845 or UMQ_RS12105 or UMQ_RS04350 or UMQ_RS10730 or UMQ_RS07960 or UMQ_RS07550 or UMQ_RS06480 or UMQ_RS17090 or UMQ_RS16895 or UMQ_RS17175)

83. Glycine Reversible Transport via Proton Symport
   Glycine [extracellular space] + H+ [extracellular space] <-> Glycine [cytosol] + H+ [cytosol]
   Genes: 1158666.3.1109_7.peg

84. guanine transport in via proton symport
   Guanine [extracellular space] + H+ [extracellular space] -> Guanine [cytosol] + H+ [cytosol]

85. H2O Transport via Diffusion
   H2O [extracellular space] <-> H2O [cytosol]

86. Heme transport via ABC system, EC 3.6.3.41
   ATP [cytosol] + H2O [cytosol] + Protoheme [extracellular space] -> ADP [cytosol] + H+ [cytosol] + Protoheme [cytosol] + phosphate [cytosol]

87. Mercury (Hg+2) ABC transporter
   ATP [cytosol] + H2O [cytosol] + Hg2+ [cytosol] -> ADP [cytosol] + H+ [cytosol] + Hg2+ [extracellular space] + phosphate [cytosol]
   Genes: UMQ_RS15000 or UMQ_RS07810 or UMQ_RS07325 or UMQ_RS10520

88. L-histidine reversible transport via proton symport
   H+ [extracellular space] + L-histidine [extracellular space] <-> H+ [cytosol] + L-histidine [cytosol]

89. Hydroxymethylpyrimidine transport via ABC
   4-Amino-5-hydroxymethyl-2-methylpyrimidine [extracellular space] + ATP [cytosol] + H2O [cytosol] -> 4-Amino-5-hydroxymethyl-2-methylpyrimidine [cytosol] + ADP [cytosol] + H+ [cytosol] + phosphate [cytosol]
   Genes: 1158666.3.2426_29.peg or 1158666.3.2427_26.peg

90. Hypoxanthine Transport
   Hypoxanthine [extracellular space] <-> Hypoxanthine [cytosol]
   Genes: UMQ_RS16510 or UMQ_RS08645

91. L-isoleucine reversible transport via proton symport
   H+ [extracellular space] + L-isoleucine [extracellular space] <-> H+ [cytosol] + L-isoleucine [cytosol]
   Genes: UMQ_RS05035

92. Transport of L-Isoleucine  via Sodium Symport
   L-isoleucine [extracellular space] + Sodium [extracellular space] -> L-isoleucine [cytosol] + Sodium [cytosol]
   Genes: 1158666.3.324_27.peg

93. Lactose transport via PEP:Pyr PTS, EC 2.8.3.1
   Lactose [extracellular space] + Phosphoenolpyruvate [cytosol] -> Lactose 6-phosphate [cytosol] + Pyruvate [cytosol]
   Genes: UMQ_RS06215 or UMQ_RS06210 or UMQ_RS06215

94. L-leucine reversible transport via proton symport
   H+ [extracellular space] + L-leucine [extracellular space] <-> H+ [cytosol] + L-leucine [cytosol]
   Genes: UMQ_RS05035

95. Transport of L-Leucine via Sodium Symport
   L-leucine [extracellular space] + Sodium [extracellular space] -> L-leucine [cytosol] + Sodium [cytosol]
   Genes: 1158666.3.324_27.peg

96. L-lysine reversible transport via proton symport
   H+ [extracellular space] + L-lysine [extracellular space] <-> H+ [cytosol] + L-lysine [cytosol]
   Genes: 1158666.3.327_25.peg or 1158666.3.328_27.peg

97. L-Lactate Reversible Transport via Proton Symport
   H+ [extracellular space] + L-lactate [extracellular space] <-> H+ [cytosol] + L-lactate [cytosol]

98. maltohexaose transport via ABC system
   ATP [cytosol] + H2O [cytosol] + Maltohexaose [extracellular space] -> ADP [cytosol] + H+ [cytosol] + Maltohexaose [cytosol] + phosphate [cytosol]
   Genes: UMQ_RS10250 or UMQ_RS10245 or UMQ_RS10255

99. Maltotriose transport via ABC system, EC 3.6.3
   ATP [cytosol] + H2O [cytosol] + maltotriose [extracellular space] -> ADP [cytosol] + H+ [cytosol] + maltotriose [cytosol] + phosphate [cytosol]
   Genes: UMQ_RS10245 and unknown gene and UMQ_RS10250 and UMQ_RS10255

100. maltose transport via ABC system, EC 3.6.3.19
   ATP [cytosol] + H2O [cytosol] + Maltose [extracellular space] -> ADP [cytosol] + H+ [cytosol] + Maltose [cytosol] + phosphate [cytosol]
   Genes: (UMQ_RS13800 and UMQ_RS13795 and UMQ_RS13805) or UMQ_RS08115 or (UMQ_RS10245 and UMQ_RS10250 and UMQ_RS10255)

101. maltose transport via PEP:Pyr PTS
   Maltose [extracellular space] + Phosphoenolpyruvate [cytosol] -> Maltose 6-phosphate [cytosol] + Pyruvate [cytosol]
   Genes: (UMQ_RS03955 or UMQ_RS08210) and UMQ_RS07100 and (UMQ_RS03955 or UMQ_RS08210) and unknown gene

102. L-malate reversible transport via proton symport
   H+ [extracellular space] + L-malate [extracellular space] <-> H+ [cytosol] + L-malate [cytosol]

103. mannose transport via ABC transporter
   ATP [cytosol] + H2O [cytosol] + D-Mannose [extracellular space] -> ADP [cytosol] + H+ [cytosol] + D-Mannose [cytosol] + phosphate [cytosol]

104. D-mannose transport via PEP:Pyr PTS
   D-Mannose [extracellular space] + Phosphoenolpyruvate [cytosol] -> D-Mannose 6-phosphate [cytosol] + Pyruvate [cytosol]
   Genes: (UMQ_RS17705 or UMQ_RS12510 or UMQ_RS03930) or ((UMQ_RS12525 or UMQ_RS03920) and unknown gene and UMQ_RS07100 and (UMQ_RS12520 or UMQ_RS03915 or UMQ_RS05910 or UMQ_RS03920) and (UMQ_RS03925 or UMQ_RS17700 or UMQ_RS12515))

105. L-methionyl-L-alanine transport via ABC system
   ATP [cytosol] + H2O [cytosol] + L-methionyl-L-alanine [extracellular space] -> ADP [cytosol] + H+ [cytosol] + L-methionyl-L-alanine [cytosol] + phosphate [cytosol]
   Genes: (UMQ_RS07985 or UMQ_RS17190) or (UMQ_RS07975 or UMQ_RS17180) or (UMQ_RS17195 or UMQ_RS07980) or (UMQ_RS04350 or UMQ_RS10730 or UMQ_RS07960 or UMQ_RS07550 or UMQ_RS06480 or UMQ_RS17090 or UMQ_RS17175 or UMQ_RS16895 or UMQ_RS06485 or UMQ_RS15465 or UMQ_RS08845 or UMQ_RS12105)

106. D-methionine transport via ABC system
   ATP [cytosol] + H2O [cytosol] + D-Methionine [extracellular space] -> ADP [cytosol] + H+ [cytosol] + D-Methionine [cytosol] + phosphate [cytosol]
   Genes: (UMQ_RS14570 or UMQ_RS13120 or UMQ_RS17630) and (UMQ_RS13125 or UMQ_RS14575) and unknown gene

107. L-methionine S-oxide transport via ABC system
   ATP [cytosol] + H2O [cytosol] + L-Methionine Sulfoxide [extracellular space] -> ADP [cytosol] + H+ [cytosol] + L-Methionine Sulfoxide [cytosol] + phosphate [cytosol]
   Genes: unknown gene and (UMQ_RS17630 or UMQ_RS13120 or UMQ_RS14570) and (UMQ_RS13125 or UMQ_RS14575)

108. L-methionine R-oxide transport via ABC system
   ATP [cytosol] + H2O [cytosol] + L-methionine-R-sulfoxide [extracellular space] -> ADP [cytosol] + H+ [cytosol] + L-methionine-R-sulfoxide [cytosol] + phosphate [cytosol]
   Genes: (UMQ_RS17630 or UMQ_RS13120 or UMQ_RS14570) and (UMQ_RS13125 or UMQ_RS14575) and unknown gene

109. L-methionine transport via ABC system
   ATP [cytosol] + H2O [cytosol] + L-methionine [extracellular space] -> ADP [cytosol] + H+ [cytosol] + L-methionine [cytosol] + phosphate [cytosol]
   Genes: 1158666.3.1106_23.peg or 1158666.3.1918_25.peg or 1158666.3.1919_24.peg or 1158666.3.1927_28.peg or 1158666.3.1928_27.peg or 1158666.3.1929_26.peg or 1158666.3.2209_25.peg or 1158666.3.2806_25.peg or 1158666.3.2808_23.peg

110. Menaquinone Secretion/ Uptake (Menaquinone 8)
   Menaquinone 8 [cytosol] <-> Menaquinone 8 [extracellular space]

111. mannitol transport via PEP:Pyr PTS
   D-Mannitol [extracellular space] + Phosphoenolpyruvate [cytosol] -> D-Mannitol 1-phosphate [cytosol] + Pyruvate [cytosol]
   Genes: (UMQ_RS05665 or UMQ_RS05685) and UMQ_RS07100 and (UMQ_RS05690 or UMQ_RS05675) and (UMQ_RS05685 or UMQ_RS05665) and unknown gene

112. manganese transport via ABC system, EC 3.6.3.35
   ATP [cytosol] + H2O [cytosol] + Mn2+ [extracellular space] -> ADP [cytosol] + H+ [cytosol] + Mn2+ [cytosol] + phosphate [cytosol]
   Genes: (UMQ_RS13095 or UMQ_RS06495) and (UMQ_RS13100 or UMQ_RS06500) and (UMQ_RS06490 or UMQ_RS13090) and unknown gene

113. manganese transport in via proton symport
   H+ [extracellular space] + Mn2+ [extracellular space] -> H+ [cytosol] + Mn2+ [cytosol]
   Genes: UMQ_RS12270 or UMQ_RS08830

114. Menaquinone 7 secretion
   Menaquinone 7 [cytosol] -> Menaquinone 7 [extracellular space]

115. Transport of Thf, Extracellular
   5-Methyltetrahydrofolate [cytosol] -> 5-Methyltetrahydrofolate [extracellular space]

116. Nicotinic acid transport in via ABC transporter
   ATP [cytosol] + H2O [cytosol] + Nicotinate [extracellular space] -> ADP [cytosol] + H+ [cytosol] + Nicotinate [cytosol] + phosphate [cytosol]
   Genes: 1158666.3.944.peg

117. Sodium Proton Antiporter (H:Na Is 1:1)
   H+ [extracellular space] + Sodium [cytosol] <-> H+ [cytosol] + Sodium [extracellular space]
   Genes: (UMQ_RS05405 or UMQ_RS11050) or (unknown gene and (UMQ_RS05405 or UMQ_RS11050))

118. Transport of Ammonium ion, EC 3.2.1.18
   Ammonium [extracellular space] <-> Ammonium [cytosol]

119. NMN permease
   NMN [extracellular space] -> NMN [cytosol]
   Genes: 1158666.3.764_8.peg

120. O2 transport in via diffusion
   O2 [extracellular space] -> O2 [cytosol]

121. Lead (Pb+2) ABC transporter
   ATP [cytosol] + H2O [cytosol] + Lead [cytosol] -> ADP [cytosol] + H+ [cytosol] + Lead [extracellular space] + phosphate [cytosol]
   Genes: UMQ_RS07810 or UMQ_RS07325 or UMQ_RS15000 or UMQ_RS10520

122. phosphate transport via ABC system, EC 3.6.3.27
   ATP [cytosol] + H2O [cytosol] + phosphate [extracellular space] -> ADP [cytosol] + H+ [cytosol] + 2 phosphate [cytosol]
   Genes: UMQ_RS11950 and UMQ_RS11945 and (UMQ_RS11940 or UMQ_RS11935) and (UMQ_RS11685 or UMQ_RS11955)

123. Transport of Orthophosphate, EC 3.2.1.18
   H+ [extracellular space] + phosphate [extracellular space] <-> H+ [cytosol] + phosphate [cytosol]
   Genes: UMQ_RS14360

124. Pantothenate transport via ECF transporter
   ATP [cytosol] + H2O [cytosol] + (R)-Pantothenate [extracellular space] -> ADP [cytosol] + H+ [cytosol] + phosphate [cytosol] + (R)-Pantothenate [cytosol]

125. Diphosphate export via proton symport
   H+ [cytosol] + Diphosphate [cytosol] -> H+ [extracellular space] + Diphosphate [extracellular space]
   Genes: UMQ_RS14360

126. L-proline transport via ABC system
   ATP [cytosol] + H2O [cytosol] + L-proline [extracellular space] -> ADP [cytosol] + H+ [cytosol] + phosphate [cytosol] + L-proline [cytosol]
   Genes: UMQ_RS06875 or UMQ_RS06880

127. Putrescine-ABC transport, EC 3.6.3.31
   ATP [cytosol] + H2O [cytosol] + Putrescine [extracellular space] -> ADP [cytosol] + H+ [cytosol] + phosphate [cytosol] + Putrescine [cytosol]
   Genes: (UMQ_RS09585 or UMQ_RS15120) and unknown gene and (UMQ_RS13285 or UMQ_RS15110 or UMQ_RS09600) and (UMQ_RS15115 or UMQ_RS09590) and unknown genes and (UMQ_RS15125 or UMQ_RS09595)

128. Pyridoxamine transport via ECF transporter
   ATP [cytosol] + H2O [cytosol] + Pyridoxamine [extracellular space] -> ADP [cytosol] + H+ [cytosol] + phosphate [cytosol] + Pyridoxamine [cytosol]

129. Pyridoxine transport via ECF transporter
   ATP [cytosol] + H2O [cytosol] + Pyridoxine [extracellular space] -> ADP [cytosol] + H+ [cytosol] + phosphate [cytosol] + Pyridoxine [cytosol]

130. Pyridoxal transport via ECF transporter
   ATP [cytosol] + H2O [cytosol] + Pyridoxal [extracellular space] -> ADP [cytosol] + H+ [cytosol] + phosphate [cytosol] + Pyridoxal [cytosol]

131. Ubiquinone-8 uptake via ABC transporter
   ATP [cytosol] + H2O [cytosol] + Ubiquinone-8 [extracellular space] -> ADP [cytosol] + H+ [cytosol] + phosphate [cytosol] + Ubiquinone-8 [cytosol]

132. beta-glucuronidase reaction product export R406
   R406 [cytosol] -> R406 [extracellular space]

133. R788 (Fostamatinib) transport in via proton symport
   H+ [extracellular space] + R788 (Fostamatinib) [extracellular space] -> H+ [cytosol] + R788 (Fostamatinib) [cytosol]

134. riboflavin transport in via proton symport
   H+ [extracellular space] + Riboflavin [extracellular space] -> H+ [cytosol] + Riboflavin [cytosol]
   Genes: UMQ_RS10890

135. Postulated Transport Reaction
   Riboflavin [extracellular space] <-> Riboflavin [cytosol]
   Genes: 1158666.3.1372.peg

136. Riboflavin Transport (ATP Dependent)
   ATP [cytosol] + H2O [cytosol] + Riboflavin [extracellular space] -> ADP [cytosol] + H+ [cytosol] + phosphate [cytosol] + Riboflavin [cytosol]
   Genes: 1158666.3.1475.peg

137. salicin transport via PEP:Pyr PTS
   Phosphoenolpyruvate [cytosol] + Salicin [extracellular space] -> Pyruvate [cytosol] + Salicin 6-phosphate [cytosol]
   Genes: UMQ_RS07100 and (UMQ_RS11225 or UMQ_RS05280 or UMQ_RS14880) and (UMQ_RS11225 or UMQ_RS14880 or UMQ_RS05280) and (UMQ_RS11225 or UMQ_RS05280 or UMQ_RS14880) and unknown gene

138. D sorbitol transport via PEPPyr PTS
   Phosphoenolpyruvate [cytosol] + D-glucitol [extracellular space] -> Pyruvate [cytosol] + D-Sorbitol 6-phosphate [cytosol]
   Genes: UMQ_RS03545 and unknown gene and UMQ_RS03555 and UMQ_RS03550 and UMQ_RS07100

139. L-serine reversible transport via proton symport
   H+ [extracellular space] + L-serine [extracellular space] <-> H+ [cytosol] + L-serine [cytosol]

140. sulfate transport in via proton symport
   H+ [extracellular space] + sulfate [extracellular space] <-> H+ [cytosol] + sulfate [cytosol]
   Genes: UMQ_RS16740 or UMQ_RS08030

141. spermidine transport via ABC system, EC 3.6.3.31
   ATP [cytosol] + H2O [cytosol] + Spermidine [extracellular space] -> ADP [cytosol] + H+ [cytosol] + phosphate [cytosol] + Spermidine [cytosol]
   Genes: unknown genes and (UMQ_RS09595 or UMQ_RS15125) and (UMQ_RS15120 or UMQ_RS09585) and (UMQ_RS15115 or UMQ_RS09590) and unknown gene and (UMQ_RS13285 or UMQ_RS15110 or UMQ_RS09600)

142. succinate transport via proton symport
   H+ [extracellular space] + Succinate [extracellular space] <-> H+ [cytosol] + Succinate [cytosol]

143. sucrose transport via PEP:Pyr PTS, EC 2.7.1.69
   Phosphoenolpyruvate [cytosol] + Sucrose [extracellular space] -> Pyruvate [cytosol] + Sucrose 6-phosphate [cytosol]
   Genes: UMQ_RS07100 and (UMQ_RS14325 or UMQ_RS11195) and (UMQ_RS11195 or UMQ_RS14325) and unknown gene

144. Tetrahydrofolate secretion
   5,6,7,8-Tetrahydrofolate [cytosol] -> 5,6,7,8-Tetrahydrofolate [extracellular space]

145. thiamine transport via ABC system
   ATP [cytosol] + H2O [cytosol] + Thiamin [extracellular space] -> ADP [cytosol] + H+ [cytosol] + phosphate [cytosol] + Thiamin [cytosol]
   Genes: 1158666.3.2670.peg

146. Thiamine Transport in via Proton Antiport
   H+ [cytosol] + Thiamin [extracellular space] <-> H+ [extracellular space] + Thiamin [cytosol]
   Genes: UMQ_RS17930

147. L-threonine reversible transport via proton symport
   H+ [extracellular space] + L-threonine [extracellular space] <-> H+ [cytosol] + L-threonine [cytosol]

148. Trimethylamine N-oxide transport via proton symport, reversible
   H+ [extracellular space] + Trimethylamine N-oxide [extracellular space] <-> H+ [cytosol] + Trimethylamine N-oxide [cytosol]

149. Trimethylamine transport via proton symport, reversible
   H+ [extracellular space] + trimethylamine [extracellular space] <-> H+ [cytosol] + trimethylamine [cytosol]

150. trehalose transport via PEP:Pyr PTS, EC 2.7.1.69
   Phosphoenolpyruvate [cytosol] + Trehalose [extracellular space] -> Pyruvate [cytosol] + alpha,alpha-Trehalose 6-phosphate [cytosol]
   Genes: (UMQ_RS13755 or UMQ_RS12425) and UMQ_RS07100 and unknown gene and (UMQ_RS13755 or UMQ_RS12425)

151. L-tryptophan reversible transport via proton symport
   H+ [extracellular space] + L-tryptophan [extracellular space] <-> H+ [cytosol] + L-tryptophan [cytosol]

152. Tyramine transport in via proton symport reversible
   H+ [extracellular space] + Tyramine [extracellular space] <-> H+ [cytosol] + Tyramine [cytosol]

153. L-tyrosine reversible transport via proton symport
   H+ [extracellular space] + L-tyrosine [extracellular space] <-> H+ [cytosol] + L-tyrosine [cytosol]
   Genes: 1158666.3.651.peg

154. uracil transport in via proton symport
   H+ [extracellular space] + uracil [extracellular space] -> H+ [cytosol] + uracil [cytosol]
   Genes: UMQ_RS17930 or UMQ_RS11760

155. L-valine reversible transport via proton symport
   H+ [extracellular space] + L-valine [extracellular space] <-> H+ [cytosol] + L-valine [cytosol]
   Genes: UMQ_RS05035

156. L-Valine Transport in via Sodium Symport
   Sodium [extracellular space] + L-valine [extracellular space] -> Sodium [cytosol] + L-valine [cytosol]
   Genes: 1158666.3.324_27.peg

157. xanthine transport in via proton symport
   H+ [extracellular space] + Xanthine [extracellular space] -> H+ [cytosol] + Xanthine [cytosol]
   Genes: 1158666.3.2093.peg

158. zinc transport via ABC system, EC 3.6.3.5
   ATP [cytosol] + H2O [cytosol] + Zinc [extracellular space] -> ADP [cytosol] + H+ [cytosol] + phosphate [cytosol] + Zinc [cytosol]
   Genes: UMQ_RS04080 and UMQ_RS04090 and UMQ_RS04085

159. Major Facilitator (Mfs) Tcdb:2.A.18.6.3
   L-glutamate [extracellular space] + Sodium [extracellular space] -> L-glutamate [cytosol] + Sodium [cytosol]
   Genes: UMQ_RS05575

160. Major Facilitator(MFS) TCDB:2.A.1.14.6
   Chloride [extracellular space] <-> Chloride [cytosol]
   Genes: UMQ_RS16755

161. 7-Aminoclonazepam transport, reversible, hypothetical reaction
   7-Aminoclonazepam [extracellular space] <-> 7-Aminoclonazepam [cytosol]

162. 7-Amino Nitrozepam transport, reversible, hypothetical reaction
   7-Amino Nitrozepam [extracellular space] <-> 7-Amino Nitrozepam [cytosol]

163. Chloramphenicol transport, reversible, hypothetical reaction
   Chloramphenicol [extracellular space] <-> Chloramphenicol [cytosol]

164. Clonazepam transport, reversible, hypothetical reaction
   Clonazepam [extracellular space] <-> Clonazepam [cytosol]

165. Nitrosochloramphenicol transport, reversible, hypothetical reaction
   Nitrosochloramphenicol [extracellular space] <-> Nitrosochloramphenicol [cytosol]

166. Nitrazepam transport, reversible, hypothetical reaction
   Nitrazepam, Benzalin, Neozepam [extracellular space] <-> Nitrazepam, Benzalin, Neozepam [cytosol]

167. Copper transport via ABC system, EC 3.6.3.4
   ATP [cytosol] + Cu2+ [extracellular space] + H2O [cytosol] -> ADP [cytosol] + Cu2+ [cytosol] + H+ [cytosol] + phosphate [cytosol]
   Genes: UMQ_RS05415 or UMQ_RS10520 or UMQ_RS07325 or UMQ_RS07810 or UMQ_RS15000

168. Copper export via ATPase, EC 3.6.3, 3.6.3.4
   ATP [cytosol] + Cu2+ [cytosol] + H2O [cytosol] -> ADP [cytosol] + Cu2+ [extracellular space] + H+ [cytosol] + phosphate [cytosol]
   Genes: UMQ_RS07325 or UMQ_RS07810 or UMQ_RS15000 or UMQ_RS05415 or UMQ_RS10520

169. potassium transport via uniport reversible (facilitated diffusion)
   potassium [extracellular space] <-> potassium [cytosol]

170. potassium proton antiporter irreversible
   H+ [extracellular space] + potassium [cytosol] -> H+ [cytosol] + potassium [extracellular space]
   Genes: UMQ_RS05400 or UMQ_RS16135

171. ammonium transport out via K+ antiport
   potassium [cytosol] + Ammonium [extracellular space] -> potassium [extracellular space] + Ammonium [cytosol]
   Genes: UMQ_RS06425

172. magnesium transport via ABC system, EC 3.6.3.2
   ATP [cytosol] + H2O [cytosol] + magnesium [extracellular space] -> ADP [cytosol] + H+ [cytosol] + magnesium [cytosol] + phosphate [cytosol]

173. magnesium transport in/out via permease (no H+)
   magnesium [cytosol] <-> magnesium [extracellular space]
   Genes: UMQ_RS08375

174. D-ribose transport out via ABC system
   ATP [cytosol] + H2O [cytosol] + D-ribose [cytosol] -> ADP [cytosol] + H+ [cytosol] + phosphate [cytosol] + D-ribose [extracellular space]
   Genes: unknown genes and UMQ_RS16535

175. D-ribose transport via ABC system, EC 3.6.3.17
   ATP [cytosol] + H2O [cytosol] + D-ribose [extracellular space] -> ADP [cytosol] + H+ [cytosol] + phosphate [cytosol] + D-ribose [cytosol]
   Genes: unknown genes and UMQ_RS16535 and unknown gene) or UMQ_RS16530